One subsystem of Gut microbiome atlas model msp_0373, a genome-scale metabolic model of [Clostridium] sp. 2789STDY5608884 (metagenomic species pangenome msp_0373): 7 reactions.
The model file names no subsystems; reactions are grouped by the subsystem or pathway that their identifiers have in BiGG, VMH, KEGG or MetaCyc, so a group may be only a fragment of its pathway.

- L-methylmalonyl-CoA <=> Succinyl-CoA in the cytosol. (R)-2-Methyl-3-oxopropanoyl-CoA CoA-carbonylmutase (EC 5.4.99.2), no gene assigned.
- 2-Oxoglutarate + L-Leucine <=> L-Glutamate + 4MOP in the cytosol. L-Leucine:2-oxoglutarate aminotransferase (EC 2.6.1.42, 2.6.1.6, 2.6.1.67), no gene assigned.
- 2-Oxoglutarate + L-Valine <=> L-Glutamate + 3-Methyl-2-oxobutanoate in the cytosol. L-Valine:2-oxoglutarate aminotransferase (EC 2.6.1.42, 2.6.1.6), no gene assigned.
- 2-Oxoglutarate + L-Isoleucine <=> L-Glutamate + 3MOP in the cytosol. L-Isoleucine:2-oxoglutarate aminotransferase (EC 2.6.1.42), no gene assigned.
- 2-Oxoglutarate + L-3-Amino-isobutyrate <=> L-Glutamate + 3-Oxo-2-methylpropanoate in the cytosol. L-3-Amino-isobutanoate:2-oxoglutarate aminotransferase (EC 2.6.1.22), no gene assigned.
- H2O + NAD + 3-Oxo-2-methylpropanoate => NADH + 2 H+ + Methylmalonate in the cytosol. (S)-Methylmalonate semialdehyde:NAD+ oxidoreductase (EC 1.2.1.3), no gene assigned.
- ATP + Propionyl-CoA + H2CO3 => ADP + Phosphate + H+ + D-methylmalonyl-CoA in the cytosol. Propanoyl-CoA:carbon-dioxide ligase (ADP-forming) (EC 6.4.1.3), no gene assigned.

Subsystem: Valine, leucine and isoleucine degradation